One subsystem of AGORA2 Escherichia coli EC1847, a genome-scale metabolic model of Escherichia coli EC1847, version 2.01: 4 reactions and 7 genes.

1. Diphosphomevalonate Decarboxylase, Cytosol
   (R)-5-Diphosphomevalonate + ATP → ADP + Carbon dioxide + Isopentenyl diphosphate + hydrogenphosphate  (cytosol)
   Genes: WP_000137640.1

2. Isopentenyl-Diphosphate D-Isomerase, EC 5.3.3.2
   Isopentenyl diphosphate ⇌ Dimethylallyl diphosphate  (cytosol)
   Genes: BE12_RS07830 or WP_001192814.1

3. (2E,6E)-farnesyl-diphosphate diphosphate-lyase(alpha-farnesene-forming)
   Farnesyl diphosphate ⇌ alpha-Farnesene + Diphosphate  (cytosol)
   Genes: WP_001297933.1 or BE12_RS10975

4. Mevalonate Kinase (ATP) Cytosol
   ATP + (R)-mevalonate → (R)-5-phosphonatomevalonate(3-) + ADP + proton  (cytosol)
   Genes: BE12_RS10505 or WP_001219315.1

Subsystem: Squalene and cholesterol synthesis